Porphyrin and chlorophyll metabolism in Nitrobacter winogradskyi
Subsystem of Nitrobacter_winogradskyi_Nb-255_SEED_model (chaplenf/microBiome-v3.4), a genome-scale metabolic model of Nitrobacter winogradskyi. It holds 17 reactions and 14 genes.
The model file names no subsystems; reactions are grouped by the subsystem or pathway that their identifiers have in BiGG, VMH, KEGG or MetaCyc, so a group may be only a fragment of its pathway.

- ATP + L-Glutamate + H+ + tRNA-Glu => PPi + AMP + L-Glutamyl-tRNA-Glu in the cytosol. L-Glutamate:tRNA(Glu) ligase (AMP-forming) (EC 6.1.1.17), encoded by peg.2036.
- H2O + ATP + Co2+ + Hydrogenobyrinate diamide <=> ADP + Phosphate + 2 H+ + Cob(II)yrinate diamide in the cytosol. cobaltochelatase (EC 6.6.1.2), encoded by peg.574 and peg.575.
- ATP + Cbl <=> Calomide + Triphosphate in the cytosol. cob(I)alamin adenosyltransferase (EC 2.5.1.17), encoded by peg.987.
- ATP + Cob(I)yrinate diamide <=> Triphosphate + Adenosyl cobyrinate diamide in the cytosol. ATP:cob(I)yrinic acid-a,c-diamide Cobeta-adenosyltransferase (EC 2.5.1.17), encoded by peg.987.
- ATP + Cobinamide <=> Triphosphate + Adenosyl cobinamide in the cytosol. ATP:cobinamide Cobeta-adenosyltransferase (EC 2.5.1.17), encoded by peg.987.
- 4 H+ + UroporphyrinogenI <=> 4 CO2 + CoproporphyrinogenI in the cytosol. Uroporphyrinogen I carboxy-lyase (EC 4.1.1.37), encoded by peg.544.
- 2 5-Aminolevulinate => 2 H2O + H+ + Porphobilinogen in the cytosol. 5-Aminolevulinate hydro-lyase(adding 5-aminolevulinate and (EC 4.2.1.24), encoded by peg.1111.
- H2O + 4 Porphobilinogen => 4 NH3 + Hydroxymethylbilane in the cytosol. Porphobilinogen ammonia-lyase (polymerizing) (EC 2.5.1.61), encoded by peg.162.
- Hydroxymethylbilane <=> H2O + UroporphyrinogenIII in the cytosol. Hydroxymethylbilane hydro-lyase(cyclizing) (EC 4.2.1.75), encoded by peg.163.
- 2 S-Adenosyl-L-methionine + UroporphyrinogenIII <=> 2 S-Adenosyl-homocysteine + 2 H+ + Precorrin 2 in the cytosol. S-Adenosyl-L-methionine:uroporphyrin-III C-methyltransferase (EC 2.1.1.107), encoded by peg.2842.
- NAD + Precorrin 2 <=> NADH + H+ + Sirohydrochlorin in the cytosol. S-Adenosyl-L-methionine:uroporphyrin-III C-methyltransferase (EC 1.3.1.76), encoded by peg.2842.
- 2 H+ + Siroheme <=> Sirohydrochlorin + Fe2+ in the cytosol. S-Adenosyl-L-methionine:uroporphyrin-III C-methyltransferase (EC 4.99.1.4), encoded by peg.2842.
- Protoporphyrin + Fe2+ <=> Heme + 2 H+ in the cytosol. Protoporphyrin ferro-lyase (EC 4.99.1.1), encoded by peg.409.
- H2O + Heme + Farnesyldiphosphate <=> PPi + hemeO in the cytosol. Heme O synthase (EC 2.5.1.-), encoded by (peg.695) or (peg.998).
- 4 H+ + UroporphyrinogenIII <=> 4 CO2 + CoproporphyrinogenIII in the cytosol. Uroporphyrinogen-III carboxy-lyase (EC 4.1.1.37), encoded by peg.544.
- O2 + 2 H+ + CoproporphyrinogenIII <=> 2 H2O + 2 CO2 + ProtoporphyrinogenIX in the cytosol. Coproporphyrinogen:oxygen oxidoreductase(decarboxylating) (EC 1.3.3.3), encoded by peg.2583.
- 3 O2 + 2 ProtoporphyrinogenIX <=> 6 H2O + 2 Protoporphyrin in the cytosol. Protoporphyrinogen-IX:oxygen oxidoreductase (EC 1.3.3.4), encoded by GAP_FILLING.